Pentose phosphate pathway in Mycobacterium canettii CIPT 140070008
Subsystem of Path2Models BMID000000142729, a genome-scale metabolic model of Mycobacterium canettii CIPT 140070008. It holds 19 reactions and 18 genes.
The model assigns no subsystems; reactions are grouped by the KEGG pathway of their KEGG reaction, so a group may be only a fragment of its pathway. Arrows are two-way because the pipeline did not curate directions.

reaction | equation | compartment | EC | gene rule | PMID
MNXR2184_i: D-fructose-1,6-bisphosphate D-glyceraldehyde-3-phosphate-lyase (glycerone-phosphate-forming) | D-fructofuranose 1,6-bisphosphate(4-) <=> D-glyceraldehyde 3-phosphate + glycerone phosphate | intracellular | 4.1.2.13 | BN43_10396 | -
MNXR1794_i: 2-deoxy-D-ribose-5-phosphate acetaldehyde-lyase (D-glyceraldehyde-3-phosphate-forming) | D-glyceraldehyde 3-phosphate + acetaldehyde <=> 2-deoxy-D-ribofuranose 5-phosphate(2-) | intracellular | 4.1.2.4 | BN43_10519 | -
MNXR34453_i: R02750 | H(+) + 2-deoxy-D-ribofuranose 5-phosphate(2-) + ADP <=> ATP + Deoxyribose | intracellular | 2.7.1.15 | BN43_40095 | -
MNXR56324_i: Sedoheptulose-7-phosphate:D-glyceraldehyde-3-phosphate glycolaldehyde transferase | sedoheptulose 7-phosphate(2-) + D-glyceraldehyde 3-phosphate <=> D-xylulose 5-phosphate(2-) + D-ribose 5-phosphate | intracellular | 2.2.1.1 | BN43_30560 | -
MNXR55861_i: ATP:D-ribose-5-phosphate diphosphotransferase | H(+) + AMP + 5-phosphoribosyl diphosphate <=> ATP + D-ribose 5-phosphate | intracellular | 2.7.6.1 | BN43_30044 | -
MNXR57089_i: ATP:D-ribose 5-phosphotransferase | H(+) + ADP + D-ribose 5-phosphate <=> ATP + beta-D-ribose | intracellular | 2.7.1.15 | BN43_40095 | -
MNXR55894_i: D-ribose-5-phosphate aldose-ketose-isomerase | D-ribulose 5-phosphate(2-) <=> D-ribose 5-phosphate | intracellular | 5.3.1.20, 5.3.1.6 | BN43_40127 | -
MNXR55844_i: D-Ribose 1,5-phosphomutase | alpha-D-ribose 1-phosphate(2-) <=> D-ribose 5-phosphate | intracellular | 5.4.2.2, 5.4.2.7 | BN43_60057 | -
MNXR4653_i: D-Ribulose-5-phosphate 3-epimerase | D-xylulose 5-phosphate(2-) <=> D-ribulose 5-phosphate(2-) | intracellular | 5.1.3.1 | BN43_30516 | -
MNXR2793_i: 6-phospho-D-gluconate:NADP+ 2-oxidoreductase (decarboxylating) | CO(2) + D-ribulose 5-phosphate(2-) + NADPH <=> 6-phosphonatooxy-D-gluconate + NADP(+) | intracellular | 1.1.1.-, 1.1.1.44 | BN43_30182 or BN43_30984 | -
MNXR4190_i: 6-Phospho-D-glucono-1,5-lactone lactonohydrolase | H2O + 6-O-phosphono-D-glucono-1,5-lactone <=> H(+) + 6-phosphonatooxy-D-gluconate | intracellular | 3.1.1.31 | BN43_30555 | -
MNXR2456_i: D-glucose-6-phosphate:NADP+ 1-oxidoreductase | H(+) + 6-O-phosphono-D-glucono-1,5-lactone + NADPH <=> NADP(+) + beta-D-glucose 6-phosphate(2-) | intracellular | 1.1.1.49 | BN43_30181 or BN43_30558 | -
MNXR6501_i: alpha-D-Glucose 6-phosphate ketol-isomerase | alpha-D-glucose 6-phosphate(2-) <=> beta-D-glucose 6-phosphate(2-) | intracellular | 5.1.3.15, 5.3.1.9 | BN43_20421 | -
MNXR35646_i: D-Fructose 6-phosphate:D-glyceraldehyde-3-phosphate glycolaldehyde transferase | D-xylulose 5-phosphate(2-) + D-erythrose 4-phosphate(2-) <=> D-glyceraldehyde 3-phosphate + beta-D-fructofuranose 6-phosphate(2-) | intracellular | 2.2.1.1 | BN43_30560 | -
MNXR35645_i: sedoheptulose-7-phosphate:D-glyceraldehyde-3-phosphate glyceronetransferase | D-erythrose 4-phosphate(2-) + beta-D-fructofuranose 6-phosphate(2-) <=> sedoheptulose 7-phosphate(2-) + D-glyceraldehyde 3-phosphate | intracellular | 2.2.1.2 | BN43_30559 | -
MNXR39694_i: ATP:D-fructose-6-phosphate 1-phosphotransferase | H(+) + D-fructofuranose 1,6-bisphosphate(4-) + ADP <=> ATP + beta-D-fructofuranose 6-phosphate(2-) | intracellular | 2.7.1.11 | BN43_31214 or BN43_40724 or BN43_30155 | -
MNXR39683_i: D-Fructose-1,6-bisphosphate 1-phosphohydrolase | H2O + D-fructofuranose 1,6-bisphosphate(4-) <=> beta-D-fructofuranose 6-phosphate(2-) + phosphate | intracellular | 3.1.3.11 | BN43_30155 or BN43_31214 or BN43_40724 | -
MNXR35757_i: alpha-D-Glucose 6-phosphate ketol-isomerase | beta-D-fructofuranose 6-phosphate(2-) <=> alpha-D-glucose 6-phosphate(2-) | intracellular | 5.3.1.9 | BN43_20421 | -
MNXR39702_i: ADP:D-fructose-6-phosphate 1-phosphotransferase | H(+) + AMP + D-fructofuranose 1,6-bisphosphate(4-) <=> ADP + beta-D-fructofuranose 6-phosphate(2-) | intracellular | 2.7.1.146 | BN43_30155 or BN43_31214 or BN43_40724 | -